Path2Models BMID000000141524: Reactions with no subsystem (part 3 of 5)
Organism: Thiomonas intermedia (strain K12)
683 reactions and 466 genes.

268. MNXR62629_i, EC 1.1.1.35
   H(+) + NADH(2-) + 3-oxohexanoyl-CoA ⇌ (S)-3-hydroxyhexanoyl-CoA + NAD(+)  (intracellular)
   Genes: MetaCyc_GH6C_1614_MONOMER or MetaCyc_GH6C_2640_MONOMER or MetaCyc_GH6C_3054_MONOMER

269. MNXR62610_i, EC 1.1.1.35
   H(+) + NADH(2-) + 3-oxodecanoyl-CoA ⇌ (S)-3-hydroxydecanoyl-CoA + NAD(+)  (intracellular)
   Genes: MetaCyc_GH6C_1614_MONOMER or MetaCyc_GH6C_2640_MONOMER or MetaCyc_GH6C_3054_MONOMER

270. MNXR23982_i
   H2O + dimethyl sulfide + NAD(+) ⇌ H(+) + NADH(2-) + dimethyl sulfoxide  (intracellular)
   Genes: MetaCyc_GH6C_1320_MONOMER

271. MNXR52032_i, EC 1.8.5.3
   H2O + dimethyl sulfide + a menaquinone ⇌ a menaquinol + dimethyl sulfoxide  (intracellular)
   Genes: MetaCyc_GH6C_1320_MONOMER

272. MNXR52452_i, EC 1.1.5.4
   a menaquinol + oxaloacetate ⇌ a menaquinone + (S)-malate  (intracellular)

273. MNXR52112_i, EC 1.3.5.4
   succinate(2-) + a menaquinone ⇌ a menaquinol + fumarate(2-)  (intracellular)
   Genes: MetaCyc_GH6C_2373_MONOMER

274. MNXR52426_i, EC 1.7.5.1
   2 H(+) + nitrite + H2O + a menaquinone ⇌ 2 H(+) + nitrate + a menaquinol  (intracellular)
   Genes: MetaCyc_GH6C_2515_MONOMER or MetaCyc_GH6C_2516_MONOMER

275. MNXR63934_i, EC 1.3.5.3
   protoporphyrinogen(2-) + 3 a menaquinone ⇌ 3 a menaquinol + Protoporphyrin  (intracellular)

276. MNXR63898_i, EC 1.12.99.6
   2 H(+) + H2 + a menaquinone ⇌ 2 H(+) + a menaquinol  (intracellular)
   Genes: MetaCyc_GH6C_1724_MONOMER or MetaCyc_GH6C_3124_MONOMER or MetaCyc_GH6C_3138_MONOMER or MetaCyc_GH6C_3125_MONOMER

277. MNXR62049_i, EC 1.9.6.1
   nitrite + ferricytochrome ⇌ nitrate + ferrocytochrome  (intracellular)
   Genes: MetaCyc_GH6C_2515_MONOMER or MetaCyc_GH6C_2516_MONOMER

278. MNXR22505_i, EC 4.3.2.1
   L-canavanine + fumarate(2-) ⇌ canavaninosuccinate  (intracellular)
   Genes: MetaCyc_GH6C_536_MONOMER

279. MNXR20784_i, EC 6.3.4.5
   H(+) + canavaninosuccinate + diphosphate(3-) + AMP ⇌ O-ureidohomoserine + ATP + L-aspartate(1-)  (intracellular)
   Genes: MetaCyc_GH6C_2257_MONOMER

280. MNXR55084_i, EC 1.4.3.-, 1.4.3.16
   H(+) + succinate(2-) + Iminoaspartate ⇌ L-aspartate(1-) + fumarate(2-)  (intracellular)
   Genes: MetaCyc_GH6C_970_MONOMER

281. MNXR37177_i, EC 1.1.5.4
   a quinone + (S)-malate ⇌ a quinol + oxaloacetate  (intracellular)
   Genes: MetaCyc_GH6C_2377_MONOMER

282. MNXR61478_i, EC 2.3.3.5
   H2O + oxaloacetate + propanoyl-CoA ⇌ H(+) + CoA + (2S,3S)-2-methylcitrate(3-)  (intracellular)
   Genes: MetaCyc_GH6C_2379_MONOMER

283. MNXR33677_i, EC 4.2.1.79
   (Z)-but-2-ene-1,2,3-tricarboxylate + H2O ⇌ (2S,3S)-2-methylcitrate(3-)  (intracellular)
   Genes: MetaCyc_GH6C_2381_MONOMER

284. MNXR6776_i, EC 4.1.1.31
   oxaloacetate + phosphate ⇌ bicarbonate + phosphoenolpyruvate  (intracellular)
   Genes: MetaCyc_GH6C_1865_MONOMER

285. MNXR62030_i, EC 6.4.1.4
   H(+) + ADP + phosphate + 3-methylglutaconyl-CoA ⇌ ATP + bicarbonate + 3-methylcrotonyl-CoA  (intracellular)
   Genes: MetaCyc_GH6C_2767_MONOMER

286. MNXR61852_i, EC 6.4.1.2
   H(+) + ADP + phosphate + malonyl-CoA ⇌ acetyl-CoA(4-) + ATP + bicarbonate  (intracellular)
   Genes: MetaCyc_GH6C_2406_MONOMER or MetaCyc_GH6C_2407_MONOMER or MetaCyc_GH6C_429_MONOMER

287. MNXR20175_i, EC 6.3.4.14
   H(+) + a carboxylated-biotinylated [BCCP dimer] + ADP + phosphate ⇌ ATP + bicarbonate + a biotinylated [BCCP dimer]  (intracellular)
   Genes: MetaCyc_GH6C_2407_MONOMER

288. R07641 (MNXR1067_i), EC 6.3.4.16, 6.3.5.5
   2 H(+) + carbamoyl phosphate(2-) + 2 ADP + phosphate ⇌ NH4(+) + 2 ATP + bicarbonate  (intracellular)
   Genes: MetaCyc_GH6C_1754_MONOMER or MetaCyc_GH6C_1756_MONOMER or MetaCyc_GH6C_2760_MONOMER

289. MNXR61460_i, EC 1.2.1.27
   H(+) + NADH(2-) + bicarbonate + propanoyl-CoA ⇌ CoA + H2O + 2-methyl-3-oxopropanoate + NAD(+)  (intracellular)
   Genes: MetaCyc_GH6C_740_MONOMER

290. MNXR22345_i, EC 1.1.1.35
   H(+) + NADH(2-) + 3-[(3aS,4S,5R,7aS)-5-hydroxy-7a-methyl-1-oxo-octahydro-1H-inden-4-yl]-3-oxopropanoyl-CoA ⇌ NAD(+) + 3-[(3aS,4S,5R,7aS)-5-hydroxy-7a-methyl-1-oxo-octahydro-1H-inden-4-yl]-3-hydroxypropanoyl-CoA  (intracellular)
   Genes: MetaCyc_GH6C_1614_MONOMER or MetaCyc_GH6C_2640_MONOMER or MetaCyc_GH6C_3054_MONOMER

291. MNXR22344_i, EC 4.2.1.-
   H2O + (2E)-3-[(3aS,4S,5R,7aS)-5-hydroxy-7a-methyl-1-oxo-octahydro-1H-inden-4-yl]prop-2-enoyl-CoA ⇌ 3-[(3aS,4S,5R,7aS)-5-hydroxy-7a-methyl-1-oxo-octahydro-1H-inden-4-yl]-3-hydroxypropanoyl-CoA  (intracellular)

292. MNXR26379_i, EC 1.17.1.4
   2 H(+) + NADH(2-) + urate ⇌ 9H-xanthine + H2O + NAD(+)  (intracellular)
   Genes: MetaCyc_GH6C_1653_MONOMER or MetaCyc_GH6C_1654_MONOMER

293. MNXR22320_i, EC 1.1.1.35
   H(+) + NADH(2-) + 3,24-dioxocholest-4-en-26-oyl-CoA ⇌ NAD(+) + 24-hydroxy-3-oxocholest-4-en-26-oyl-CoA  (intracellular)
   Genes: MetaCyc_GH6C_1614_MONOMER or MetaCyc_GH6C_2640_MONOMER or MetaCyc_GH6C_3054_MONOMER

294. MNXR61938_i, EC 6.5.1.2
   DNA + NAD(+) + (deoxynucleotides)(m) ⇌ AMP + beta-nicotinamide D-ribonucleotide + (deoxynucleotides)(m)  (intracellular)
   Genes: MetaCyc_GH6C_1518_MONOMER

295. 4-(phosphonooxy)threonine:NAD oxidoreductase (MNXR16307_i), EC 1.1.1.262
   NADH(2-) + 3-ammonio-2-oxopropyl phosphate(1-) + CO(2) ⇌ 4-(phosphonooxy)-L-threonine + NAD(+)  (intracellular)
   Genes: MetaCyc_GH6C_883_MONOMER

296. 3-methyl-2-oxobutanoate:NAD+ oxidoreductase (CoA-mehtylpropanoylating) (MNXR3956_i), EC 1.2.1.25
   CoA + 3-methyl-2-oxobutanoate + NAD(+) ⇌ NADH(2-) + CO(2) + isobutyryl-CoA  (intracellular)
   Genes: MetaCyc_GH6C_447_MONOMER

297. MNXR63788_i, EC 2.3.1.41
   H(+) + a palmitoyl-[acp] + malonyl-CoA ⇌ a 3-oxo-stearoyl-[acp] + CoA + CO(2)  (intracellular)
   Genes: MetaCyc_GH6C_2424_MONOMER or MetaCyc_GH6C_2428_MONOMER

298. RXN3O-1803
   a palmitoyl-[acp] + a malonyl-[acp] ⇌ a 3-oxo-stearoyl-[acp] + CO(2) + holo-[acyl-carrier protein]  (intracellular)
   Genes: MetaCyc_GH6C_2424_MONOMER

299. MNXR64084_i, EC 2.3.1.41
   a cis-delta15-C34:1-[acp] + a malonyl-[acp] ⇌ a cis-delta17-3-oxo-C36:1-[acp] + CO(2) + holo-[acyl-carrier protein]  (intracellular)
   Genes: MetaCyc_GH6C_2428_MONOMER

300. MNXR37315_i, EC 2.3.1.41
   a 3-oxo-cis-Δ7-tetradecenoyl-[acp] + CO(2) + holo-[acyl-carrier protein] ⇌ a cis-Δ5-dodecenoyl-[acp] + a malonyl-[acp]  (intracellular)
   Genes: MetaCyc_GH6C_2424_MONOMER or MetaCyc_GH6C_2428_MONOMER

301. MNXR24132_i, EC 1.3.1.10
   H(+) + a trans-Δ3-cis-Δ5-dodecenoyl-[acp] + NADPH ⇌ a cis-Δ5-dodecenoyl-[acp] + NADP(+)  (intracellular)

302. MNXR20331_i, EC 1.3.1.10
   H(+) + a trans-2-enoyl-[acyl-carrier protein] + NADPH ⇌ NADP(+) + a 2,3,4-saturated fatty acyl-[acp]  (intracellular)

303. MNXR36837_i, EC 2.3.1.41
   CO(2) + a 3-oxoacyl-[acp] + holo-[acyl-carrier protein] ⇌ a 2,3,4-saturated fatty acyl-[acp] + a malonyl-[acp]  (intracellular)
   Genes: MetaCyc_GH6C_2428_MONOMER

304. MNXR20330_i, EC 1.3.1.9
   H(+) + NADH(2-) + a trans-2-enoyl-[acyl-carrier protein] ⇌ a 2,3,4-saturated fatty acyl-[acp] + NAD(+)  (intracellular)

305. MNXR61443_i, EC 1.1.1.178
   H(+) + NADH(2-) + 2-methylacetoacetyl-CoA(4-) ⇌ 2-methyl-3-hydroxybutyryl-CoA + NAD(+)  (intracellular)
   Genes: MetaCyc_GH6C_1698_MONOMER

306. MNXR64201_i, EC 4.2.1.17
   H2O + 2-methylbut-2-enoyl-CoA ⇌ 2-methyl-3-hydroxybutyryl-CoA  (intracellular)
   Genes: MetaCyc_GH6C_303_MONOMER or MetaCyc_GH6C_696_MONOMER or MetaCyc_GH6C_1322_MONOMER or MetaCyc_GH6C_2638_MONOMER or MetaCyc_GH6C_2763_MONOMER or MetaCyc_GH6C_3055_MONOMER or MetaCyc_GH6C_3057_MONOMER

307. (S)-3-methyl-2-oxopentanoate:NAD+ 2-oxidoreductase (CoA-methylbutanoylating) (MNXR32040_i), EC 1.2.1.-, 1.2.1.25
   CoA + (S)-3-methyl-2-oxovalerate + NAD(+) ⇌ NADH(2-) + CO(2) + 2-methylbutanoyl-CoA  (intracellular)
   Genes: MetaCyc_GH6C_447_MONOMER

308. MNXR37192_i, EC 2.3.1.168
   2-methylbutanoyl-CoA + an [apo BCAA dehydrogenase E2 protein] N6-dihydrolipoyl-L-lysine ⇌ [lipoamide acyltransferase] N6-S-[2-methylbutanoyl]dihydrolipoyl-L-lysine + CoA  (intracellular)

309. MNXR20554_i, EC 1.2.4.4
   (S)-3-methyl-2-oxovalerate + an [apo BCAA dehydrogenase E2 protein] N6-lipoyl-L-lysine ⇌ [lipoamide acyltransferase] N6-S-[2-methylbutanoyl]dihydrolipoyl-L-lysine + CO(2)  (intracellular)

310. MNXR64009_i, EC 2.3.1.41
   a cis-delta17-C36:1-[acp] + a malonyl-[acp] ⇌ a cis-delta19-3-oxo-C38:1-[acp] + CO(2) + holo-[acyl-carrier protein]  (intracellular)
   Genes: MetaCyc_GH6C_2428_MONOMER

311. MNXR64020_i, EC 2.3.1.41
   a cis-delta11-3-oxo-C30:1-[acp] + CO(2) + holo-[acyl-carrier protein] ⇌ a cis-delta9-C28:1-[acp] + a malonyl-[acp]  (intracellular)
   Genes: MetaCyc_GH6C_2428_MONOMER

312. MNXR64045_i, EC 2.3.1.41
   a cis-delta5-C24:1-[acp] + a malonyl-[acp] ⇌ a cis-delta7-3-oxo-C26:1-[acp] + CO(2) + holo-[acyl-carrier protein]  (intracellular)
   Genes: MetaCyc_GH6C_2428_MONOMER

313. MNXR37885_i, EC 2.3.1.41
   CO(2) + a 3-oxo-palmitoyl-[acp] + holo-[acyl-carrier protein] ⇌ a myristoyl-[acp] + a malonyl-[acp]  (intracellular)
   Genes: MetaCyc_GH6C_2428_MONOMER

314. MNXR63797_i, EC 2.3.1.41
   H(+) + a myristoyl-[acp] + malonyl-CoA ⇌ CoA + CO(2) + a 3-oxo-palmitoyl-[acp]  (intracellular)
   Genes: MetaCyc_GH6C_2424_MONOMER or MetaCyc_GH6C_2428_MONOMER

315. MNXR64034_i, EC 2.3.1.41
   a cis-delta11-C30:1-[acp] + a malonyl-[acp] ⇌ a cis-delta13-3-oxo-C32:1-[acp] + CO(2) + holo-[acyl-carrier protein]  (intracellular)
   Genes: MetaCyc_GH6C_2428_MONOMER

316. MNXR64047_i, EC 2.3.1.41
   a cis-delta13-C32:1-[acp] + a malonyl-[acp] ⇌ a cis-delta15-3-oxo-C34:1-[acp] + CO(2) + holo-[acyl-carrier protein]  (intracellular)
   Genes: MetaCyc_GH6C_2428_MONOMER

317. MNXR64038_i, EC 2.3.1.41
   a cis-docos-3-enoyl-[acp] + a malonyl-[acp] ⇌ a cis-delta5-3-oxo-C24:1-[acp] + CO(2) + holo-[acyl-carrier protein]  (intracellular)
   Genes: MetaCyc_GH6C_2428_MONOMER

318. MNXR37884_i, EC 2.3.1.41
   CO(2) + a 3-oxo-myristoyl-[acp] + holo-[acyl-carrier protein] ⇌ a dodecanoyl-[acp] + a malonyl-[acp]  (intracellular)

319. MNXR24531_i, EC 2.3.1.41
   CoA + CO(2) + a 3-oxo-behenoyl-[acp] ⇌ icosanoyl-CoA(4-) + a malonyl-[acp]  (intracellular)
   Genes: MetaCyc_GH6C_2424_MONOMER or MetaCyc_GH6C_2428_MONOMER

320. MNXR61508_i, EC 2.3.1.41
   CO(2) + a 3-oxoacyl-[acp] + holo-[acyl-carrier protein] ⇌ a malonyl-[acp] + acyl-[acyl-carrier protein]  (intracellular)
   Genes: MetaCyc_GH6C_2424_MONOMER or MetaCyc_GH6C_2428_MONOMER

321. MNXR47463_i, EC 2.3.1.41
   CO(2) + an acetoacetyl-[acp] + holo-[acyl-carrier protein] ⇌ acetyl-[acyl-carrier protein] + a malonyl-[acp]  (intracellular)

322. MNXR37883_i, EC 2.3.1.41
   CO(2) + a 3-oxo-dodecanoyl-[acp] + holo-[acyl-carrier protein] ⇌ a decanoyl-[acp] + a malonyl-[acp]  (intracellular)
   Genes: MetaCyc_GH6C_2424_MONOMER

323. MNXR63795_i, EC 2.3.1.41
   H(+) + a decanoyl-[acp] + malonyl-CoA ⇌ CoA + CO(2) + a 3-oxo-dodecanoyl-[acp]  (intracellular)
   Genes: MetaCyc_GH6C_2424_MONOMER or MetaCyc_GH6C_2428_MONOMER

324. MNXR63796_i, EC 2.3.1.41
   H(+) + a dodecanoyl-[acp] + malonyl-CoA ⇌ CoA + CO(2) + a 3-oxo-myristoyl-[acp]  (intracellular)
   Genes: MetaCyc_GH6C_2424_MONOMER or MetaCyc_GH6C_2428_MONOMER

325. MNXR64018_i, EC 2.3.1.41
   a cis-delta19-C38:1-[acp] + a malonyl-[acp] ⇌ a cis-delta21-3-oxo-C40:1-[acp] + CO(2) + holo-[acyl-carrier protein]  (intracellular)
   Genes: MetaCyc_GH6C_2424_MONOMER

326. MNXR37880_i, EC 2.3.1.41
   CO(2) + a 3-oxo-hexanoyl-[acp] + holo-[acyl-carrier protein] ⇌ a butyryl-[acp] + a malonyl-[acp]  (intracellular)
   Genes: MetaCyc_GH6C_2424_MONOMER

327. MNXR64033_i, EC 2.3.1.41
   a cis-delta7-C26:1-[acp] + a malonyl-[acp] ⇌ a cis-delta9-3-oxo-C28:1-[acp] + CO(2) + holo-[acyl-carrier protein]  (intracellular)
   Genes: MetaCyc_GH6C_2424_MONOMER

328. acyl-ACP:sn-glycerol-3-phosphate 1-O-acyltransferase (MNXR61130_i), EC 2.3.1.15
   sn-glycerol 3-phosphate(2-) + acyl-[acyl-carrier protein] ⇌ 1-acyl-sn-glycerol 3-phosphate + holo-[acyl-carrier protein]  (intracellular)

329. acyl-ACP:1-acyl-sn-glycerol-3-phosphate 2-O-acyltransferase (MNXR61131_i), EC 2.3.1.51
   a 1,2-diacylglycerol-3-phosphate + holo-[acyl-carrier protein] ⇌ 1-acyl-sn-glycerol 3-phosphate + acyl-[acyl-carrier protein]  (intracellular)

330. RXN-13835
   acyl-[acyl-carrier protein] + a reduced flavodoxin + dioxygen ⇌ a 7-hydroxy-long-chain acyl-[acp]: + an oxidized flavodoxin + H2O  (intracellular)

331. MNXR24365_i
   H2O + dATP + an oxidized flavodoxin ⇌ ATP + a reduced flavodoxin  (intracellular)

332. MNXR24366_i
   H2O + dGTP(3-) + an oxidized flavodoxin ⇌ a reduced flavodoxin + GTP  (intracellular)

333. RXN-13837
   7-oxoheptanoyl-[acyl-carrier-protein]: + an oxidized flavodoxin + H2O ⇌ a pimelyl-[acp] + a reduced flavodoxin + H(+)  (intracellular)

334. RXN-13834
   acyl-[acyl-carrier protein] + 2 a reduced flavodoxin + 3 dioxygen ⇌ a pimelyl-[acp] + an n-alkanal + 2 an oxidized flavodoxin + 3 H2O + H(+)  (intracellular)

335. RXN-13991
   a 7,8-dihydroxy-long-chain acyl-[acp]: + dioxygen + a reduced flavodoxin ⇌ 7-oxoheptanoyl-[acyl-carrier-protein]: + an n-alkanal + 2 H2O + an oxidized flavodoxin  (intracellular)

336. RXN-13836
   a 7-hydroxy-long-chain acyl-[acp]: + a reduced flavodoxin + dioxygen ⇌ a 7,8-dihydroxy-long-chain acyl-[acp]: + an oxidized flavodoxin + H2O  (intracellular)

337. MNXR24363_i
   H2O + dCTP(3-) + an oxidized flavodoxin ⇌ a reduced flavodoxin + CTP(3-)  (intracellular)

338. MNXR24364_i
   H2O + an oxidized flavodoxin + dUTP(3-) ⇌ UTP (3-) + a reduced flavodoxin  (intracellular)

339. MNXR14429_i, EC 3.1.3.2, 3.6.1.29, 3.6.1.5
   H(+) + 2 H(+) + UMP(2-) + 2 phosphate ⇌ UTP (3-) + 2 H2O  (intracellular)

340. MNXR24870_i, EC 2.7.7.59
   diphosphate(3-) + a uridylylated PII protein ⇌ a PII protein + UTP (3-)  (intracellular)
   Genes: MetaCyc_GH6C_1469_MONOMER

341. CTP:N-acylneuraminate cytidylyltransferase (MNXR57146_i), EC 2.7.7.43
   diphosphate(3-) + CMP-N-acyl-beta-neuraminate ⇌ N-acylneuraminate + CTP(3-)  (intracellular)
   Genes: MetaCyc_GH6C_2692_MONOMER

342. MNXR63849_i, EC 2.7.7.43
   H(+) + diphosphate(3-) + CMP-N-acetyl-beta-neuraminate ⇌ CTP(3-) + N-acetylneuraminate  (intracellular)
   Genes: MetaCyc_GH6C_2692_MONOMER

343. MNXR62044_i, EC 2.5.1.56
   H2O + N-acetyl-alpha-D-mannosamine + phosphoenolpyruvate ⇌ phosphate + N-acetylneuraminate  (intracellular)
   Genes: MetaCyc_GH6C_2691_MONOMER

344. MNXR9881_i, EC 3.6.1.5
   2 H2O + CTP(3-) ⇌ H(+) + 2 H(+) + CMP + 2 phosphate  (intracellular)

345. MNXR63932_i, EC 2.7.7.41
   H(+) + a 1,2-diacylglycerol-3-phosphate + CTP(3-) ⇌ diphosphate(3-) + a CDP-2,3,4-saturated-diacylglycerol  (intracellular)
   Genes: MetaCyc_GH6C_2166_MONOMER

346. MNXR24017_i, EC 2.7.7.73
   diphosphate(3-) + a carboxy-adenylated-[ThiS sulfur-carrier protein] ⇌ a ThiS sulfur-carrier protein + ATP  (intracellular)

347. MNXR24802_i, EC 2.8.1.10
   2-iminoacetate + 1-deoxy-D-xylulose 5-phosphate(2-) + a thiocarboxy-adenylated-[ThiS-Protein] ⇌ a ThiS sulfur-carrier protein + 2 H2O + (R,Z)- 2-(2-carboxy-4-methylthiazol-5(2H)-ylidene)ethyl phosphate  (intracellular)

348. MNXR62641_i, EC 2.5.1.3
   2 H(+) + 2-Methyl-4-amino-5-hydroxymethylpyrimidine diphosphate + (R,Z)- 2-(2-carboxy-4-methylthiazol-5(2H)-ylidene)ethyl phosphate ⇌ diphosphate(3-) + CO(2) + thiamine(1+) monophosphate(2-)  (intracellular)
   Genes: MetaCyc_GH6C_1294_MONOMER or MetaCyc_GH6C_2396_MONOMER

349. N-carbamoyl-L-amino acid amidohydrolase (MNXR16285_i), EC 3.5.1.87
   CO(2) + NH4(+) + an L-amino acid ⇌ N-carbamoyl-L-amino acid + H2O  (intracellular)
   Genes: MetaCyc_GH6C_2277_MONOMER

350. MNXR62388_i, EC 2.3.1.180
   a 3-oxo-glutaryl-[acp] methyl ester + CoA + CO(2) ⇌ a malonyl-[acp] + malonyl-CoA methyl ester  (intracellular)

351. MNXR62017_i, EC 2.3.1.39
   H(+) + holo-[acyl-carrier protein] + malonyl-CoA ⇌ CoA + a malonyl-[acp]  (intracellular)
   Genes: MetaCyc_GH6C_2427_MONOMER

352. MNXR37931_i
   a cis-Δ3-decenoyl-[acp] + a malonyl-[acp] ⇌ a 3-oxo-cis-Δ5-dodecenoyl-[acp] + CO(2) + holo-[acyl-carrier protein]  (intracellular)
   Genes: MetaCyc_GH6C_2424_MONOMER

353. MNXR37202_i, EC 2.3.1.-
   (KDO)2-(palmitoleoyl-myristoyl)-lipid A + holo-[acyl-carrier protein] ⇌ a myristoyl-[acp] + (KDO)2-(palmitoleoyl)-lipid IVA  (intracellular)

354. MNXR37201_i, EC 2.3.1.-
   holo-[acyl-carrier protein] + Kdo2-lipid A(6-) ⇌ (KDO)2-(lauroyl)-lipid IVA + a myristoyl-[acp]  (intracellular)
   Genes: MetaCyc_GH6C_2261_MONOMER or MetaCyc_GH6C_2262_MONOMER

355. MNXR23953_i, EC 1.3.1.9
   H(+) + NADH(2-) + a trans tetradec-2-enoyl-[acp] ⇌ a myristoyl-[acp] + NAD(+)  (intracellular)

356. MNXR61624_i, EC 1.2.1.-
   CoA + 4-methyl-2-oxopentanoate + NAD(+) ⇌ NADH(2-) + CO(2) + isovaleryl-CoA  (intracellular)
   Genes: MetaCyc_GH6C_447_MONOMER

357. (R,R)-tartrate carboxy-lyase (D-glycerate-forming) (MNXR8535_i), EC 4.1.1.73
   H(+) + L-tartrate ⇌ CO(2) + D-glycerate  (intracellular)
   Genes: MetaCyc_GH6C_1143_MONOMER

358. MNXR20389_i, EC 1.4.4.2
   glycine + a [glycine-cleavage complex H protein] N6-lipoyl-L-lysine ⇌ a [glycine-cleavage complex H protein] N6-aminomethyldihydrolipoyl-L-lysine + CO(2)  (intracellular)

359. MNXR20390_i, EC 2.1.2.10
   a [glycine-cleavage complex H protein] N6-aminomethyldihydrolipoyl-L-lysine + (6S)-5,6,7,8-tetrahydrofolate ⇌ a [glycine-cleavage complex H protein] N6-dihydrolipoyl-L-lysine + NH4(+) + (6R)-5,10-methylenetetrahydrofolate  (intracellular)
   Genes: MetaCyc_GH6C_2612_MONOMER

360. MNXR23378_i, EC 1.8.1.4
   H(+) + NADH(2-) + a [glycine-cleavage complex H protein] N6-lipoyl-L-lysine ⇌ a [glycine-cleavage complex H protein] N6-dihydrolipoyl-L-lysine + NAD(+)  (intracellular)
   Genes: MetaCyc_GH6C_1360_MONOMER or MetaCyc_GH6C_2340_MONOMER

361. Dihydrolipoamide:NAD+ oxidoreductase (MNXR55548_i), EC 1.8.1.4
   H(+) + NADH(2-) + lipoamide ⇌ (R)-dihydrolipoamide + NAD(+)  (intracellular)
   Genes: MetaCyc_GH6C_1360_MONOMER or MetaCyc_GH6C_2340_MONOMER or MetaCyc_GH6C_57_MONOMER

362. MNXR55828_i, EC 2.3.1.12
   (R)-dihydrolipoamide + acetyl-CoA(4-) ⇌ CoA + S-acetyldihydrolipoamide  (intracellular)
   Genes: MetaCyc_GH6C_2341_MONOMER

363. MNXR61473_i, EC 1.8.1.4
   H(+) + NADH(2-) + a [lipoyl-carrier protein] N6-lipoyl-L-lysine ⇌ a [lipoyl-carrier protein] N6-dihydrolipoyl-L-lysine + NAD(+)  (intracellular)
   Genes: MetaCyc_GH6C_1360_MONOMER or MetaCyc_GH6C_2340_MONOMER or MetaCyc_GH6C_57_MONOMER

364. MNXR22918_i, EC 1.8.1.4
   H(+) + NADH(2-) + an [apo BCAA dehydrogenase E2 protein] N6-lipoyl-L-lysine ⇌ an [apo BCAA dehydrogenase E2 protein] N6-dihydrolipoyl-L-lysine + NAD(+)  (intracellular)
   Genes: MetaCyc_GH6C_1360_MONOMER or MetaCyc_GH6C_2340_MONOMER

365. MNXR24110_i, EC 1.8.1.4
   H(+) + NADH(2-) + a [pyruvate dehydrogenase E2 protein] N6-lipoyl-L-lysine ⇌ a [pyruvate dehydrogenase E2 protein] N6-dihydrolipoyl-L-lysine + NAD(+)  (intracellular)
   Genes: MetaCyc_GH6C_1360_MONOMER or MetaCyc_GH6C_2340_MONOMER

366. MNXR24111_i, EC 2.3.1.12
   CoA + a [pyruvate dehydrogenase E2 protein] N6-S-acetyldihydrolipoyl-L-lysine ⇌ a [pyruvate dehydrogenase E2 protein] N6-dihydrolipoyl-L-lysine + acetyl-CoA(4-)  (intracellular)
   Genes: MetaCyc_GH6C_2341_MONOMER

367. MNXR62625_i, EC 2.3.1.9
   CoA + β-ketovaleryl-CoA ⇌ acetyl-CoA(4-) + propanoyl-CoA  (intracellular)
   Genes: MetaCyc_GH6C_2639_MONOMER or MetaCyc_GH6C_1330_MONOMER or MetaCyc_GH6C_2771_MONOMER

368. MNXR62077_i, EC 6.2.1.17
   diphosphate(3-) + AMP + propanoyl-CoA ⇌ CoA + ATP + propionate  (intracellular)
   Genes: MetaCyc_GH6C_2337_MONOMER

369. MNXR62331_i, EC 1.2.1.27
   H(+) + NADH(2-) + bicarbonate + propanoyl-CoA ⇌ CoA + H2O + NAD(+) + (S)-methylmalonate semialdehyde  (intracellular)

370. RXN-14056
   (R)-methylmalonate-semialdehyde ⇌ (S)-methylmalonate semialdehyde  (intracellular)

371. MNXR22917_i, EC 1.8.1.4
   H(+) + NADH(2-) + a [2-oxoglutarate dehydrogenase E2 protein] N6-lipoyl-L-lysine ⇌ a [2-oxoglutarate dehydrogenase E2 protein] N6-dihydrolipoyl-L-lysine + NAD(+)  (intracellular)
   Genes: MetaCyc_GH6C_1360_MONOMER or MetaCyc_GH6C_2340_MONOMER

372. MNXR37719_i, EC 1.5.1.-
   5,6,7,8-tetrahydrobiopterin + NAD(+) ⇌ H(+) + NADH(2-) + 7,8-dihydrobiopterin  (intracellular)

373. MNXR37718_i, EC 4.2.1.96
   4a-hydroxytetrahydrobiopterin ⇌ H2O + 7,8-dihydrobiopterin  (intracellular)
   Genes: MetaCyc_GH6C_945_MONOMER

374. MNXR22349_i
   NADH(2-) + H2O ⇌ (6R)-6beta-hydroxy-1,4,5,6-tetrahydronicotinamide adenine dinucleotide  (intracellular)

375. MNXR22348_i
   NADH(2-) + H2O ⇌ (6S)-6beta-hydroxy-1,4,5,6-tetrahydronicotinamide adenine dinucleotide  (intracellular)

376. hydrogen:NAD+, ferredoxin oxidoreductase (MNXR57497_i), EC 1.12.1.4
   5 H(+) + NADH(2-) + 2 reduced ferredoxin ⇌ 2 oxidized ferredoxin + NAD(+) + 2 H2  (intracellular)
   Genes: MetaCyc_GH6C_1724_MONOMER

377. hydrogen:ferredoxin oxidoreductase (MNXR56779_i), EC 1.12.7.2, 1.12.99.-
   2 H(+) + reduced ferredoxin ⇌ oxidized ferredoxin + H2  (intracellular)
   Genes: MetaCyc_GH6C_1724_MONOMER

378. L-glutamate:ferredoxin oxidoreductase (deaminating) (MNXR61343_i), EC 1.4.7.1
   3 H(+) + NH4(+) + 2 reduced ferredoxin + 2-oxoglutarate ⇌ 2 oxidized ferredoxin + H2O + L-glutamate  (intracellular)
   Genes: MetaCyc_GH6C_703_MONOMER

379. Hydrogen:NAD+ oxidoreductase (MNXR56781_i), EC 1.12.1.2, 1.8.1.15
   H(+) + NADH(2-) ⇌ NAD(+) + H2  (intracellular)
   Genes: MetaCyc_GH6C_1724_MONOMER

380. hydrogen:NADP+ oxidoreductase (MNXR56780_i), EC 1.12.1.2, 1.12.1.3
   H(+) + NADPH ⇌ NADP(+) + H2  (intracellular)
   Genes: MetaCyc_GH6C_1724_MONOMER

381. MNXR62576_i
   2 H(+) + a reduced hydrogenase 3 ⇌ an oxidized hydrogenase 3 + H2  (intracellular)
   Genes: MetaCyc_GH6C_1724_MONOMER

382. MNXR22038_i
   H(+) + a reduced hydrogenase 3 + CO(2) ⇌ an oxidized hydrogenase 3 + formate  (intracellular)
   Genes: MetaCyc_GH6C_5_MONOMER or MetaCyc_GH6C_3002_MONOMER or MetaCyc_GH6C_3004_MONOMER

383. GTP 7,8-8,9-dihydrolase (MNXR2834_i), EC 3.5.4.16
   H2O + GTP ⇌ H(+) + formate + 7,8-dihydroneopterin 3'-triphosphate(4-)  (intracellular)
   Genes: MetaCyc_GH6C_1630_MONOMER or MetaCyc_GH6C_2540_MONOMER

384. MNXR37029_i, EC 3.5.1.9
   H2O + N-formylkynurenine ⇌ 3 H(+) + L-kynurenine zwitterion + formate  (intracellular)
   Genes: MetaCyc_GH6C_1010_MONOMER or MetaCyc_GH6C_2389_MONOMER

385. glycinamide ribonucleotide transformylase (MNXR2552_i), EC 2.1.2.-
   H(+) + N(2)-formyl-N(1)-(5-phospho-D-ribosyl)glycinamide(2-) + ADP + phosphate ⇌ ATP + formate + N(1)-(5-phospho-D-ribosyl)glycinamide(1-)  (intracellular)
   Genes: MetaCyc_GH6C_2458_MONOMER

386. Formyl-L-methionyl peptide amidohydrolase (MNXR7342_i), EC 3.5.1.88
   H2O + formyl-L-methionyl peptide ⇌ H(+) + formate + methionyl peptide  (intracellular)
   Genes: MetaCyc_GH6C_88_MONOMER or MetaCyc_GH6C_1356_MONOMER

387. hydrogen:(acceptor) oxidoreductase (MNXR57817_i), EC 1.12.1.2, 1.12.2.1, 1.12.99.6
   AH2 ⇌ an oxidized electron acceptor + H2  (intracellular)
   Genes: MetaCyc_GH6C_1724_MONOMER or MetaCyc_GH6C_3123_MONOMER or MetaCyc_GH6C_3125_MONOMER

388. D-Gluconate:acceptor 2-oxidoreductase (MNXR56657_i), EC 1.1.99.3
   AH2 + 2-dehydro-D-gluconate ⇌ D-gluconate + an oxidized electron acceptor  (intracellular)
   Genes: MetaCyc_GH6C_277_MONOMER or MetaCyc_GH6C_929_MONOMER or MetaCyc_GH6C_3188_MONOMER

389. MNXR37828_i, EC 1.14.13.-
   3 H(+) + NADP(+) + divinyl protochlorophyllide a ⇌ NADPH + 131-oxo-magnesium-protoporphyrin IX 13-monomethyl ester  (intracellular)

390. MNXR37827_i, EC 1.14.13.-
   3 H(+) + NADP(+) + 131-oxo-magnesium-protoporphyrin IX 13-monomethyl ester ⇌ NADPH + 131-hydroxy-magnesium-protoporphyrin IX 13-monomethyl ester  (intracellular)

391. MNXR52397_i, EC 1.14.13.-
   H2O + NADPH + magnesium-protoporphyrin IX 13-monomethyl ester ⇌ 3 H(+) + NADP(+) + 131-hydroxy-magnesium-protoporphyrin IX 13-monomethyl ester  (intracellular)

392. MNXR63636_i, EC 1.2.1.76
   H(+) + NADPH + succinyl-CoA ⇌ CoA + 4-oxobutanoate + NADP(+)  (intracellular)
   Genes: MetaCyc_GH6C_785_MONOMER

393. RXN-14050
   1-pyrroline-3-hydroxy-5-carboxylate + NADP(+) + 2 H2O ⇌ NADPH + H(+) + 4-hydroxy-L-glutamate: C5H8NO5  (intracellular)
   Genes: MetaCyc_GH6C_732_MONOMER

394. reduced-riboflavin:NADP+ oxidoreductase (MNXR2261_i), EC 1.5.1.30, 1.5.1.41
   2 H(+) + riboflavin + NADPH ⇌ H(+) + reduced riboflavin + NADP(+)  (intracellular)
   Genes: MetaCyc_GH6C_2089_MONOMER

395. MNXR23954_i, EC 1.3.1.9
   H(+) + NADH(2-) + a trans hexadecenoyl-[acp] ⇌ a palmitoyl-[acp] + NAD(+)  (intracellular)

396. MNXR37887_i, EC 3.1.2.14
   H2O + a palmitoyl-[acp] ⇌ H(+) + palmitate + holo-[acyl-carrier protein]  (intracellular)

397. MNXR37790_i
   a 3-oxo-petroslinoyl-[acp] + CO(2) + holo-[acyl-carrier protein] ⇌ a Δ4-hexadecenoyl-[acp] + a malonyl-[acp]  (intracellular)

398. Secondary_alcohol:NAD+ oxidoreductase (MNXR8926_i), EC 1.1.1.1, 1.1.1.-
   H(+) + NADH(2-) + ketone ⇌ a secondary alcohol + NAD(+)  (intracellular)
   Genes: MetaCyc_GH6C_688_MONOMER or MetaCyc_GH6C_1610_MONOMER or MetaCyc_GH6C_1621_MONOMER or MetaCyc_GH6C_1623_MONOMER or MetaCyc_GH6C_2073_MONOMER

399. MNXR23952_i, EC 1.3.1.9
   H(+) + NADH(2-) + a trans dodec-2-enoyl-[acp] ⇌ a dodecanoyl-[acp] + NAD(+)  (intracellular)

400. MNXR23951_i, EC 1.3.1.9
   H(+) + NADH(2-) + a trans-Δ2-decenoyl-[acp] ⇌ a decanoyl-[acp] + NAD(+)  (intracellular)

401. MNXR55229_i
   3 H(+) + acetyl-CoA(4-) + 3-hydroxyadipyl-CoA ⇌ CoA + 2-[(1R,6S)-1,6-dihydroxycyclohexa-2,4-dien-1-yl]acetyl-coA + 2 H2O  (intracellular)
   Genes: MetaCyc_GH6C_303_MONOMER or MetaCyc_GH6C_696_MONOMER or MetaCyc_GH6C_1322_MONOMER or MetaCyc_GH6C_2638_MONOMER or MetaCyc_GH6C_2763_MONOMER or MetaCyc_GH6C_3055_MONOMER or MetaCyc_GH6C_3057_MONOMER

402. MNXR61995_i, EC 2.3.1.16
   CoA + 3-oxo-fatty acyl-CoA(4-) ⇌ acetyl-CoA(4-) + a 2,3,4-saturated fatty acyl CoA  (intracellular)
   Genes: MetaCyc_GH6C_1613_MONOMER

403. MNXR61858_i, EC 6.2.1.3
   diphosphate(3-) + AMP + a 2,3,4-saturated fatty acyl CoA ⇌ CoA + ATP + a 2,3,4-saturated fatty acid  (intracellular)
   Genes: MetaCyc_GH6C_1606_MONOMER

404. MNXR63113_i, EC 2.3.1.16
   CoA + 3-oxodecanoyl-CoA ⇌ acetyl-CoA(4-) + octanoyl-CoA(4-)  (intracellular)

405. MNXR21332_i, EC 2.3.1.16
   CoA + 4-hydroxybenzoyl-acetyl-CoA ⇌ acetyl-CoA(4-) + 4-hydroxybenzoyl-CoA(4-)  (intracellular)
   Genes: MetaCyc_GH6C_1613_MONOMER

406. MNXR62627_i, EC 2.3.1.16
   CoA + 3-oxohexanoyl-CoA ⇌ acetyl-CoA(4-) + butanoyl-CoA  (intracellular)

407. MNXR22325_i, EC 2.3.1.16
   CoA + 3,22-dioxochol-4-en-24-oyl-CoA ⇌ acetyl-CoA(4-) + 3-oxo-23,24-bisnorchol-4-en-22-oyl-CoA  (intracellular)
   Genes: MetaCyc_GH6C_1613_MONOMER

408. acetyl-CoA:phosphinothricin N-acetyltransferase (MNXR8812_i), EC 2.3.1.183
   H(+) + CoA + N-acetylphosphinatothricinate(2-) ⇌ acetyl-CoA(4-) + phosphinothricin(1-)  (intracellular)
   Genes: MetaCyc_GH6C_1033_MONOMER

409. MNXR63875_i, EC 6.4.1.2
   a biotinylated [BCCP dimer] + malonyl-CoA ⇌ a carboxylated-biotinylated [BCCP dimer] + acetyl-CoA(4-)  (intracellular)
   Genes: MetaCyc_GH6C_429_MONOMER